A KEGG organism pathway
Organism: Cupriavidus sp. ISTL7 (Prokaryotes > Bacteria > Betaproteobacteria > Cupriavidus)
The steps and any description are KEGG's general ones. This genome's genes are matched to them by orthology.

Reaction sequence 1:
Step 1: Sulfate <=> Adenylyl sulfate. ATP + Sulfate <=> Diphosphate + Adenylyl sulfate (R00529, EC 2.7.7.4). Catalysed by sulfate adenylyltransferase subunit 1: IC580_11400; sulfate adenylyltransferase subunit 2: cysD (IC580_11405).
Step 2: Adenylyl sulfate => 3'-Phosphoadenylyl sulfate. ATP + Adenylyl sulfate <=> ADP + 3'-Phosphoadenylyl sulfate (R00509, EC 2.7.1.25). Catalysed by adenylylsulfate kinase: cysC (IC580_02750).
Step 3: 3'-Phosphoadenylyl sulfate => Sulfite. Thioredoxin + 3'-Phosphoadenylyl sulfate <=> Thioredoxin disulfide + Sulfite + Adenosine 3',5'-bisphosphate (R02021, EC 1.8.4.8). Catalysed by phosphoadenosine phosphosulfate reductase: IC580_11410.
Step 4: Sulfite <=> Hydrogen sulfide. Hydrogen sulfide + 3 NADP+ + 3 H2O <=> Sulfite + 3 NADPH + 3 H+ (R00858, EC 1.8.1.2). Catalysed by sulfite reductase (NADPH) hemoprotein beta-component: IC580_11420.

Reaction sequence 2 (genes listed for only part of it):
Step 1: S,S-Dimethyl-beta-propiothetin => 3-(Methylthio)propanoate. Reaction R10333. No gene is listed for this step.
Step 2: 3-(Methylthio)propanoate => 3-(Methylthio)propanoyl-CoA. ATP + 3-(Methylthio)propanoate + CoA <=> AMP + Diphosphate + 3-(Methylthio)propanoyl-CoA (R10820, EC 6.2.1.44). Catalysed by 3-(methylthio)propionyl---CoA ligase: IC580_07805.
Step 3: 3-(Methylthio)propanoyl-CoA => 3-(Methylthio)acryloyl-CoA. 3-(Methylthio)propanoyl-CoA + Acceptor <=> 3-(Methylthio)acryloyl-CoA + Reduced acceptor (R11130, EC 1.3.99.41). Catalysed by 3-(methylsulfanyl)propanoyl-CoA dehydrogenase: IC580_02035, IC580_03710.
Step 4: 3-(Methylthio)acryloyl-CoA => Methanethiol + Acetaldehyde. Reaction R10936. No gene is listed for this step.

Further reactions:
* L-Serine => O-Acetyl-L-serine. L-Serine + Acetyl-CoA <=> O-Acetyl-L-serine + CoA (R00586, EC 2.3.1.30). Catalysed by serine O-acetyltransferase: cysE (IC580_05200).
* Thiosulfate => Sulfate. Thiosulfate + 5 H2O + 8 Ferricytochrome c <=> 2 Sulfate + 8 Ferrocytochrome c + 10 H+ (R10151). Catalysed by L-cysteine S-thiosulfotransferase: soxA (IC580_13970); L-cysteine S-thiosulfotransferase: soxX (IC580_13965); S-sulfosulfanyl-L-cysteine sulfohydrolase: soxB (IC580_13955); sulfane dehydrogenase subunit SoxC: soxC (IC580_14000); sulfur-oxidizing protein SoxY: IC580_07425, soxY (IC580_13985); sulfur-oxidizing protein SoxZ: soxZ (IC580_13980); S-disulfanyl-L-cysteine oxidoreductase SoxD: IC580_13995.
* Hydrogen sulfide => Sulfur. Hydrogen sulfide + 2 Ferricytochrome c <=> Sulfur + 2 Ferrocytochrome c + 2 H+ (R09499, EC 1.8.2.3). Catalysed by sulfide dehydrogenase [flavocytochrome c] flavoprotein chain: IC580_14015; cytochrome subunit of sulfide dehydrogenase: IC580_14020.
* O-Succinyl-L-homoserine + Hydrogen sulfide => Succinate + L-Homocysteine. O-Succinyl-L-homoserine + Hydrogen sulfide <=> L-Homocysteine + Succinate (R01288, EC 2.5.1.-). Catalysed by O-succinylhomoserine sulfhydrylase: IC580_09860.
* Methanethiol => Hydrogen sulfide. Methanethiol + Oxygen + H2O <=> Hydrogen sulfide + Formaldehyde + Hydrogen peroxide (R01851, EC 1.8.3.4). Catalysed by methanethiol oxidase: IC580_05290.
* L-Homoserine => O-Succinyl-L-homoserine. Succinyl-CoA + L-Homoserine <=> CoA + O-Succinyl-L-homoserine (R01777, EC 2.3.1.46). Catalysed by homoserine O-acetyltransferase/O-succinyltransferase: IC580_00695, IC580_04210.
* Alkanesulfonate => Sulfite. Alkanesulfonate + Reduced FMN + Oxygen <=> Aldehyde + FMN + Sulfite + H2O (R07210, EC 1.14.14.5). Catalysed by FMN reductase: ssuE (IC580_20485); alkanesulfonate monooxygenase: IC580_18610, ssuD (IC580_20500).
* Methanesulfonic acid => Sulfite. Methanesulfonic acid + Reduced FMN + Oxygen <=> FMN + Sulfite + H2O + Formaldehyde (R10206, EC 1.14.14.34, 1.14.14.5). Catalysed by FMN reductase: ssuE; alkanesulfonate monooxygenase: IC580_18610, ssuD.

Other genes on the map:
* cysT (IC580_05825): sulfate ABC transporter permease subunit CysT [K02046]
* cysW (IC580_05830): sulfate ABC transporter permease subunit CysW [K02047]
* IC580_05835: sulfate/thiosulfate transport system ATP-binding protein [K02045; EC 7.3.2.3]
* IC580_08945: sulfonate transport system permease protein [K15554]
* IC580_08950: sulfonate transport system ATP-binding protein [K15555; EC 7.6.2.14]
* IC580_08955: sulfonate transport system substrate-binding protein [K15553]
* IC580_18615: sulfonate transport system substrate-binding protein [K15553]
* IC580_18620: sulfonate transport system permease protein [K15554]
* IC580_18625: sulfonate transport system ATP-binding protein [K15555; EC 7.6.2.14]
* IC580_19365: sulfonate transport system substrate-binding protein [K15553]
* IC580_19370: sulfonate transport system ATP-binding protein [K15555; EC 7.6.2.14]
* IC580_19375: sulfonate transport system permease protein [K15554]
* IC580_20475: sulfonate transport system substrate-binding protein [K15553]
* IC580_20505: sulfonate transport system substrate-binding protein [K15553]
* IC580_21555: taurine transport system permease protein [K15552]
* IC580_21560: taurine transport system ATP-binding protein [K10831; EC 7.6.2.7]
* tauA (IC580_21565): taurine ABC transporter substrate-binding protein [K15551]

Compounds on the reference map, across all species:
Acetate; Succinate; 3'-Phosphoadenylyl sulfate; Adenosine 3',5'-bisphosphate; Sulfate; L-Serine; L-Methionine; Acetaldehyde; Sulfur; Sulfite; L-Cysteine; L-Homocysteine; Propanoate; Adenylyl sulfate; Taurine; L-Homoserine; Hydrogen sulfide; Thiosulfate; Methanethiol; Acrylic acid; Dimethyl sulfide; Propenoyl-CoA; O-Acetyl-L-serine; 3-Hydroxypropanoate; O-Succinyl-L-homoserine; 4-Methylthio-2-oxobutanoic acid; Trithionate; Tetrathionate; S-Methyl-L-methionine; 2-(Methylthio)ethanesulfonate; S,S-Dimethyl-beta-propiothetin; 3-(Methylthio)propanoate; Dimethyl sulfone; Dimethyl sulfoxide; Methanesulfonic acid; Alkanesulfonate; S-Sulfanylglutathione; Polysulfide; 3-(Methylthio)propanoyl-CoA; 3-(Methylthio)acryloyl-CoA; (2R)-2-Hydroxy-4-(methylsulfanyl)butanoate; (2R)-4-(Dimethylsulfaniumyl)-2-hydroxybutanoate; Protein-trisulfide; 3-Aminopropyl(dimethyl)sulfanium; 3-Dimethylsulfoniopropionaldehyde

Name of this pathway: Sulfur metabolism - Cupriavidus sp. ISTL7
KEGG pathway cupr00920
Class: Metabolism > Energy metabolism

Sulfur is an essential element for life and the metabolism of organic sulfur compounds plays an important role in the global sulfur cycle. Sulfur occurs in various oxidation states ranging from +6 in sulfate to -2 in sulfide (H2S). Sulfate reduction can occur in both an energy consuming assimilatory pathway and an energy producing dissimilatory pathway. The assimilatory pathway, which is found in a wide range of organisms, produces reduced sulfur compounds for the biosynthesis of S-containing amino acids and does not lead to direct excretion of sulfide. In the dissimilatory pathway, which is restricted to obligatory anaerobic bacterial and archaeal lineages, sulfate (or sulfur) is the terminal electron acceptor of the respiratory chain producing large quantities of inorganic sulfide. Both pathways start from the activation of sulfate by reaction with ATP to form adenylyl sulfate (APS). In the assimilatory pathway APS is converted to 3'-phosphoadenylyl sulfate (PAPS) and then reduced to sulfite, and sulfite is further reduced to sulfide by the assimilatory sulfite reductase. In the dissimilatory pathway APS is directly reduced to sulfite, and sulfite is further reduced to sulfide by the dissimilatory sulfite reductase. The capacity for oxidation of sulfur is quite widespread among bacteria and archaea, comprising phototrophs and chemolithoautotrophs. The SOX (sulfur-oxidation) system is a well-known sulfur oxidation pathway and is found in both photosynthetic and non-photosynthetic sulfur-oxidizing bacteria. Green sulfur bacteria and purple sulfur bacteria carry out anoxygenic photosynthesis with reduced sulfur compounds such as sulfide and elemental sulfur, as well as thiosulfate (in some species with the SOX system), as the electron donor for photoautotrophic growth. In some chemolithoautotrophic sulfur oxidizers (such as Thiobacillus denitrificans), it has been suggested that dissimilatory sulfur reduction enzymes operate in the reverse direction, forming a sulfur oxidation pathway from sulfite to APS and then to sulfate.

Modules complete in this genome:
* Sulfur oxidation, SOX system, thiosulfate => sulfate (M00595)
* Sulfide oxidation, sulfide => sulfur (M00985)

Related pathways:
* Glycine, serine and threonine metabolism; Cysteine and methionine metabolism; Propanoate metabolism; Methane metabolism; Other carbon fixation pathways
